Path2Models BMID000000142104: Xylene degradation
Organism: Nonlabens dokdonensis (strain DSM 17205 / KCTC 12402 / DSW-6)
3 reactions and 2 genes.
The model assigns no subsystems; reactions are grouped by the KEGG pathway of their KEGG reaction, so a group may be only a fragment of its pathway. Arrows are two-way because the pipeline did not curate directions.

1. 4-hydroxy-2-oxopentanoate pyruvate-lyase (acetaldehyde-forming), EC 4.1.3.39
   pyruvate + acetaldehyde <=> 4-hydroxy-2-oxopentanoate  (intracellular)
   Genes: DDD_3546
   KEGG R00750

2. R05298, EC 4.1.3.-, 4.1.3.39
   pyruvate + propanal <=> 4-hydroxy-2-oxohexanoate  (intracellular)
   Genes: DDD_3546
   KEGG R05298

3. 2-hydroxy-5-methyl-cis,cis-muconic semialdehyde:NAD+ 6-oxidoreductase, EC 1.2.1.32
   H2O + 2-Hydroxy-5-methyl-cis,cis-muconic semialdehyde + NAD(+) <=> H(+) + H(+) + NADH(2-) + 2-Hydroxy-5-methyl-cis,cis-muconate  (intracellular)
   Genes: DDD_2048
   KEGG R05353